Purine synthesis in an organism or community that the file does not name
Subsystem of Oleispira_sp_MAG_01_testmultiplegenomes (TheMEMOLab/SalmonMicrobialGenomeAtlas_SMGA), a genome-scale metabolic model of an organism or community that the file does not name. It holds 14 reactions and 12 genes.

reaction | equation | compartment | EC | gene rule | PMID
ADSL1r: adenylsuccinate lyase | N6-(1,2-Dicarboxyethyl)-AMP <=> AMP + Fumarate | cytosol | 4.3.2.2 | Oleispira_sp._MAG_01__testmultiplegenomes.RAST.CDS.2245 or Oleispira_sp._MAG_01__testmultiplegenomes.RAST.CDS.2245 | -
ADSL2r: adenylosuccinate lyase | (S)-2-[5-Amino-1-(5-phospho-D-ribosyl)imidazole-4-carboxamido]succinate <=> 5-Amino-1-(5-Phospho-D-ribosyl)imidazole-4-carboxamide + Fumarate | cytosol | 4.3.2.2 | Oleispira_sp._MAG_01__testmultiplegenomes.RAST.CDS.2245 | -
AICART: Phosphoribosylaminoimidazolecarboxamide Formyltransferase | 10-Formyltetrahydrofolate + 5-Amino-1-(5-Phospho-D-ribosyl)imidazole-4-carboxamide <=> 5-Formamido-1-(5-phospho-D-ribosyl)imidazole-4-carboxamide + 5,6,7,8-Tetrahydrofolate | cytosol | 2.1.2.3 | Oleispira_sp._MAG_01__testmultiplegenomes.RAST.CDS.781 | -
IMPC: IMP Cyclohydrolase | H2O + IMP <=> 5-Formamido-1-(5-phospho-D-ribosyl)imidazole-4-carboxamide | cytosol | 2.1.2.3, 3.5.4.10 | Oleispira_sp._MAG_01__testmultiplegenomes.RAST.CDS.781 | -
AICAMPRT: 1-(5-Phosphoribosyl)-5-amino-4-imidazolecarboxamide:pyrophosphate phosphoribosyltransferase | 5-Amino-4-imidazolecarboxyamide + 5-Phospho-alpha-D-ribose 1-diphosphate => 5-Amino-1-(5-Phospho-D-ribosyl)imidazole-4-carboxamide + H+ + Diphosphate | cytosol | - | Oleispira_sp._MAG_01__testmultiplegenomes.RAST.CDS.2942 | -
AIRC3: phosphoribosylaminoimidazole carboxylase (mutase rxn) | 5-amino-1-(5-phospho-D-ribosyl)imidazole-4-carboxylate <=> 5-phosphoribosyl-5-carboxyaminoimidazole | cytosol | 5.4.99.18 | Oleispira_sp._MAG_01__testmultiplegenomes.RAST.CDS.1461 | -
GLUPRT: Glutamine Phosphoribosyldiphosphate Amidotransferase | L-glutamine + H2O + 5-Phospho-alpha-D-ribose 1-diphosphate => L-glutamate + Diphosphate + 5-Phospho-beta-D-ribosylamine | cytosol | 2.4.2.14 | Oleispira_sp._MAG_01__testmultiplegenomes.RAST.CDS.2097 | -
PRAGS: phosphoribosylglycinamide synthetase | ATP + Glycine + 5-Phospho-beta-D-ribosylamine => ADP + N1-(5-Phospho-D-ribosyl)glycinamide + H+ + phosphate | cytosol | - | Oleispira_sp._MAG_01__testmultiplegenomes.RAST.CDS.779 | -
GARFTi: phosphoribosylglycinamide formyltransferase, irreversible | 10-Formyltetrahydrofolate + N1-(5-Phospho-D-ribosyl)glycinamide => N2-Formyl-N1-(5-phospho-D-ribosyl)glycinamide + H+ + 5,6,7,8-Tetrahydrofolate | cytosol | - | Oleispira_sp._MAG_01__testmultiplegenomes.RAST.CDS.2518 | -
PRFGS: Phosphoribosylformylglycinamidine Synthase | ATP + N2-Formyl-N1-(5-phospho-D-ribosyl)glycinamide + L-glutamine + H2O => ADP + 2-(Formamido)-N1-(5-phospho-D-ribosyl)acetamidine + L-glutamate + H+ + phosphate | cytosol | 6.3.5.3 | Oleispira_sp._MAG_01__testmultiplegenomes.RAST.CDS.440 and Oleispira_sp._MAG_01__testmultiplegenomes.RAST.CDS.440 | -
PRAIS: phosphoribosylaminoimidazole synthase | ATP + 2-(Formamido)-N1-(5-phospho-D-ribosyl)acetamidine => ADP + 5-amino-1-(5-phospho-D-ribosyl)imidazole + 2 H+ + phosphate | cytosol | 6.3.3.1 | Oleispira_sp._MAG_01__testmultiplegenomes.RAST.CDS.2519 | -
AIRC2: phosphoribosylaminoimidazole carboxylase | 5-amino-1-(5-phospho-D-ribosyl)imidazole + ATP + Bicarbonate => 5-phosphoribosyl-5-carboxyaminoimidazole + ADP + H+ + phosphate | cytosol | 6.3.4.18 | Oleispira_sp._MAG_01__testmultiplegenomes.RAST.CDS.1460 | -
GART: GAR transformylase-T | ATP + Formate + N1-(5-Phospho-D-ribosyl)glycinamide => ADP + N2-Formyl-N1-(5-phospho-D-ribosyl)glycinamide + H+ + phosphate | cytosol | 2.1.2, 2.1.2.- | Oleispira_sp._MAG_01__testmultiplegenomes.RAST.CDS.2596 | -
PRASCSi: phosphoribosylaminoimidazolesuccinocarboxamide synthase | 5-amino-1-(5-phospho-D-ribosyl)imidazole-4-carboxylate + L-aspartate + ATP => (S)-2-[5-Amino-1-(5-phospho-D-ribosyl)imidazole-4-carboxamido]succinate + ADP + H+ + phosphate | cytosol | 6.3.2.6 | Oleispira_sp._MAG_01__testmultiplegenomes.RAST.CDS.2994 | -

Genes: Oleispira_sp._MAG_01__testmultiplegenomes.RAST.CDS.2245, Oleispira_sp._MAG_01__testmultiplegenomes.RAST.CDS.2942, Oleispira_sp._MAG_01__testmultiplegenomes.RAST.CDS.781, Oleispira_sp._MAG_01__testmultiplegenomes.RAST.CDS.1460, Oleispira_sp._MAG_01__testmultiplegenomes.RAST.CDS.1461, Oleispira_sp._MAG_01__testmultiplegenomes.RAST.CDS.2518, Oleispira_sp._MAG_01__testmultiplegenomes.RAST.CDS.2596, Oleispira_sp._MAG_01__testmultiplegenomes.RAST.CDS.2097, Oleispira_sp._MAG_01__testmultiplegenomes.RAST.CDS.779, Oleispira_sp._MAG_01__testmultiplegenomes.RAST.CDS.2519, Oleispira_sp._MAG_01__testmultiplegenomes.RAST.CDS.2994, Oleispira_sp._MAG_01__testmultiplegenomes.RAST.CDS.440